Gut microbiome atlas model msp_0446c: Tryptophan metabolism
Organism: Oribacterium sinus (metagenomic species pangenome msp_0446c)
6 reactions.
The model file names no subsystems; reactions are grouped by the subsystem or pathway that their identifiers have in BiGG, VMH, KEGG or MetaCyc, so a group may be only a fragment of its pathway.

1. L-Tryotophan indole-lyase (deaminating) (rxn00473), EC 4.1.99.1
   H2O + L-Tryptophan => NH3 + Pyruvate + indol  (cytosol)

2. L-Tryptophan:oxygen 2-oxidoreductase(decarboxylating) (rxn00479), EC 1.13.12.3
   O2 + L-Tryptophan => H2O + CO2 + Indole-3-acetamide  (cytosol)

3. Indole-3-acetamide amidohydrolase (rxn02222), EC 3.5.1.4
   H2O + Indole-3-acetamide => NH3 + Indoleacetate  (cytosol)

4. Indole-3-acetaldehyde:NAD+ oxidoreductase (rxn01937), EC 1.2.1.3
   H2O + NAD + Indoleacetaldehyde => NADH + 2 H+ + Indoleacetate  (cytosol)

5. 2-Amino-3-carboxymuconate semialdehyde carboxy-lyase (rxn03003), EC 4.1.1.45
   2 H+ + 2-Amino-3-carboxymuconate semialdehyde <=> CO2 + 2-Aminomuconate semialdehyde  (cytosol)

6. 5-Hydroxyindoleacetaldehyde:NAD+ oxidoreductase (rxn03354), EC 1.2.1.3
   H2O + NAD + 5-Hydroxyindoleacetaldehyde => NADH + 2 H+ + 5-Hydroxyindoleacetate  (cytosol)